One subsystem of AGORA2 Escherichia coli 2851500, a genome-scale metabolic model of Escherichia coli 2851500, version 2.01: 13 reactions and 23 genes.

1. D-Glutamate hydro-lyase (cyclizing)
   D-Glutamate ⇌ 5-Oxo-D-proline + H2O  (cytosol)
   Genes: EC2851500_RS15270

2. glutamate racemase, EC 5.1.1.3
   D-Glutamate ⇌ L-glutamate  (cytosol)
   Genes: 1116128.3.4562.peg

3. 4-aminobutyrate transaminase, EC 2.6.1.19
   4-Aminobutanoate + 2-Oxoglutarate ⇌ L-glutamate + Succinic semialdehyde  (cytosol)
   Genes: EC2851500_RS08140 or EC2851500_RS27085 or EC2851500_RS15555

4. L-Alanine Transaminase, EC 2.6.1.2
   2-Oxoglutarate + L-alanine ⇌ L-glutamate + Pyruvate  (cytosol)
   Genes: 1116128.3.2617.peg

5. ATP:L-glutamate 1-phosphotransferase
   ATP + L-glutamate + H+ ⇌ ADP + L-Glutamyl 1-phosphate  (cytosol)
   Genes: WP_000111269.1 or EC2851500_RS17065

6. Glutamine Synthetase, EC 6.3.1.2
   ATP + L-glutamate + Ammonium → ADP + L-glutamine + H+ + phosphate  (cytosol)
   Genes: 1116128.3.4407_18.peg

7. glutaminase, EC 1.4.1.13, 1.4.7.1, 3.5.1.2, 3.5.1.38, 4.3.3.6, 6.3.4.2, 6.3.5.2, 6.3.5.4, 6.3.5.5
   L-glutamine + H2O → L-glutamate + Ammonium  (cytosol)
   Genes: 1116128.3.1726.peg or 1116128.3.690.peg

8. Glutamate Decarboxylase, EC 4.1.1.15
   L-glutamate + H+ → 4-Aminobutanoate + CO2  (cytosol)
   Genes: EC2851500_RS20780 or (WP_000978647.1 or WP_032271947.1)

9. glutamate dehydrogenase (NADP), EC 1.4.1.4
   L-glutamate + H2O + NADP+ ⇌ 2-Oxoglutarate + H+ + NADPH + Ammonium  (cytosol)
   Genes: 1116128.3.2021_8.peg

10. L-Glutamate:NADP+ oxidoreductase (transaminating), EC 1.4.1.13
   2 L-glutamate + NADP+ ⇌ 2-Oxoglutarate + L-glutamine + H+ + NADPH  (cytosol)
   Genes: (EC2851500_RS15330 or EC2851500_RS19380) and EC2851500_RS19375

11. glutamate synthase (NADH2), EC 1.4.1.13
   2-Oxoglutarate + L-glutamine + H+ + NADH → 2 L-glutamate + NAD+  (cytosol)
   Genes: 1116128.3.2823_2.peg or 1116128.3.3277_2.peg or 1116128.3.3777_1.peg or 1116128.3.3778_2.peg

12. 1-pyrroline-5-carboxylate dehydrogenase, EC 1.5.1.12
   1-Pyrroline-5-carboxylate + 2 H2O + NAD+ → L-glutamate + H+ + NADH  (cytosol)
   Genes: EC2851500_RS06555

13. 1-pyrroline-5-carboxylate dehydrogenase, EC 1.5.1.12
   L-Glutamate 5-semialdehyde + H2O + NAD+ → L-glutamate + 2 H+ + NADH  (cytosol)
   Genes: EC2851500_RS06555

Subsystem: Glutamate metabolism